One subsystem of Gut microbiome atlas model msp_0046, a genome-scale metabolic model of Bacteroides uniformis (metagenomic species pangenome msp_0046): 30 reactions.
The model file names no subsystems; reactions are grouped by the subsystem or pathway that their identifiers have in BiGG, VMH, KEGG or MetaCyc, so a group may be only a fragment of its pathway.

- H2O + NAD + L-Glutamate5-semialdehyde => NADH + L-Glutamate + 2 H+ in the cytosol. L-Glutamate 5-semialdehyde:NAD+ oxidoreductase (EC 1.5.1.12), no gene assigned.
- ATP + L-Glutamate + H+ <=> ADP + L-Glutamyl 5-phosphate in the cytosol. ATP:L-glutamate 5-phosphotransferase (EC 2.7.2.11), no gene assigned.
- NADP + Phosphate + L-Glutamate5-semialdehyde <=> NADPH + L-Glutamyl 5-phosphate in the cytosol. L-Glutamate-5-semialdehyde:NADP+ 5-oxidoreductase (phosphorylationg) (EC 1.2.1.41), no gene assigned.
- Acetyl-CoA + L-Glutamate => CoA + H+ + N-Acetyl-L-glutamate in the cytosol. Acetyl-CoA:L-glutamate N-acetyltransferase (EC 2.3.1.1), no gene assigned.
- ATP + H+ + N-Acetyl-L-glutamate <=> ADP + n-acetylglutamyl-phosphate in the cytosol. ATP:N-acetyl-L-glutamate 5-phosphotransferase (EC 2.7.2.8), no gene assigned.
- NADP + Phosphate + 2-Acetamido-5-oxopentanoate <=> NADPH + n-acetylglutamyl-phosphate in the cytosol. N-Acetyl-L-glutamate-5-semialdehyde:NADP+ 5-oxidoreductase (EC 1.2.1.38), no gene assigned.
- 2-Oxoglutarate + N-Acetylornithine <=> L-Glutamate + 2-Acetamido-5-oxopentanoate in the cytosol. N2-Acetyl-L-ornithine:2-oxoglutarate aminotransferase (EC 2.6.1.11), no gene assigned.
- L-Arginine + H+ => CO2 + Agmatine in the cytosol. L-Arginine carboxy-lyase (EC 4.1.1.19), no gene assigned.
- H2O + Agmatine => Urea + Putrescine in the cytosol. Agmatine amidinohydrolase (EC 3.5.3.11), no gene assigned.
- Acetyl-CoA + Putrescine => CoA + H+ + N-Acetylputrescine in the cytosol. Acetyl-CoA:alkane-alpha,omega-diamine N-acetyltransferase (EC 2.3.1.57), no gene assigned.
- H2O + Agmatine => NH3 + N-Carbamoylputrescine in the cytosol. Agmatine iminohydrolase (EC 3.5.3.12), no gene assigned.
- H2O + 2 H+ + N-Carbamoylputrescine => CO2 + NH3 + Putrescine in the cytosol. N-Carbamoylputrescine amidohydrolase (EC 3.5.1.53), no gene assigned.
- H2O + N-Acetylornithine => Acetate + Ornithine in the cytosol. N2-Acetyl-L-ornithine amidohydrolase (EC 3.5.1.14, 3.5.1.16), no gene assigned.
- Ornithine + Carbamoylphosphate => Phosphate + 2 H+ + Citrulline in the cytosol. Carbamoyl-phosphate:L-ornithine carbamoyltransferase (EC 2.1.3.3), no gene assigned.
- NAD + L-Proline <=> NADH + H+ + 1-Pyrroline-5-carboxylate in the cytosol. L-Proline:NAD+ 5-oxidoreductase (EC 1.5.1.2), no gene assigned.
- NADP + L-Proline <=> NADPH + H+ + 1-Pyrroline-5-carboxylate in the cytosol. L-Proline:NADP+ 5-oxidoreductase (EC 1.5.1.2), no gene assigned.
- H2O + Creatinine => Creatine in the cytosol. Creatinine amidohydrolase (EC 3.5.2.10), no gene assigned.
- H2O + NADP + 4-Aminobutanal => NADPH + 2 H+ + GABA in the cytosol. 4-Aminobutyraldehyde:NAD+ oxidoreductase (EC 1.2.1.3), no gene assigned.
- H2O + Homocarnosine <=> L-Histidine + GABA in the cytosol. alpha-Aminobutyryl histidine hydrolase (EC 3.4.13.3), no gene assigned.
- H2O + NAD + 4-Aminobutanal => NADH + 2 H+ + GABA in the cytosol. 4-aminobutanal:NAD+ 1-oxidoreductase (EC 1.2.1.19, 1.2.1.3), no gene assigned.
- H2O + H+ + Creatinine => NH3 + N-Methylhydantoin in the cytosol. Creatinine iminohydrolase (EC 3.5.4.21), no gene assigned.
- H2O + 4-Guanidinobutanamide => NH3 + 4-Guanidinobutanoate in the cytosol. 4-Guanidinobutanamide amidohydrolase (EC 3.5.1.4), no gene assigned.
- NAD + trans-4-Hydroxy-L-proline <=> NADH + H+ + 3-Hydroxy-L-1-pyrroline-5-carboxylate in the cytosol. trans-4-Hydroxy-L-proline:NAD+ 5-oxidoreductase (EC 1.5.1.2, 1.5.1.12), no gene assigned.
- NADP + trans-4-Hydroxy-L-proline <=> NADPH + H+ + 3-Hydroxy-L-1-pyrroline-5-carboxylate in the cytosol. trans-4-Hydroxy-L-proline:NADP+ 5-oxidoreductase (EC 1.5.1.2, 1.5.1.12), no gene assigned.
- H2O + NAD + N4-Acetylaminobutanal => NADH + 2 H+ + 4-Acetamidobutanoate in the cytosol. N4-Acetylaminobutanal:NAD+ oxidoreductase (EC 1.2.1.3), no gene assigned.
- H2O + NAD + L-4-Hydroxyglutamatesemialdehyde => NADH + 2 H+ + 4-Hydroxy-L-glutamate in the cytosol. L-erythro-4-Hydroxyglutamate:NAD+ oxidoreductase (EC 1.5.1.12, 1.5.99.8), no gene assigned.
- NADH + H+ + 4-Hydroxy-L-glutamate => 2 H2O + NAD + 3-Hydroxy-L-1-pyrroline-5-carboxylate in the cytosol. L-1-Pyrroline-3-hydroxy-5-carboxylate:NAD+ oxidoreductase (EC 1.5.1.12), no gene assigned.
- NADPH + H+ + 4-Hydroxy-L-glutamate => 2 H2O + NADP + 3-Hydroxy-L-1-pyrroline-5-carboxylate in the cytosol. L-1-Pyrroline-3-hydroxy-5-carboxylate:NADP+ oxidoreductase (EC 1.5.1.12), no gene assigned.
- Pyruvate + L-Arginine <=> L-Alanine + 2-Oxo-5-guanidinopentanoate in the cytosol. L-arginine:pyruvate aminotransferase (EC 2.6.1.84), no gene assigned.
- Carbamoylphosphate + N2-Succinyl-L-ornithine <=> Phosphate + N-Succinyl-L-citrulline in the cytosol. carbamoyl-phosphate:N2-succinyl-L-ornithine carbamoyltransferase (EC 2.1.3.11), no gene assigned.

Subsystem: Arginine and proline metabolism